combined_model_with_databases_subs (diCenzo-Lab/011_2023_Soybean_FBA): Pyrimidine metabolism rn01100 Metabolic pathways rn01232 Nucleotide metabolism MODULE M00938 Pyrimidine deoxyribonucleotide biosynthesis, UDP => dTTP
Organism: an organism or community that the file does not name
6 reactions and 10 genes.

1. Shoot R DTMPKI-RXN c (Shoot_MNXR97804_c)
   Shoot_MNXM257 + Shoot_MNXM3 <-> Shoot_MNXM152 + Shoot_MNXM7  (cytosol)
   Genes: Shoot_GN7V-55791

2. Shoot R DTDPKIN-RXN c (Shoot_MNXR101937_c)
   Shoot_MNXM152 + Shoot_MNXM3 <-> Shoot_MNXM394 + Shoot_MNXM7  (cytosol)
   Genes: Shoot_GN7V-45814 or Shoot_GN7V-63860

3. Shoot R DUTP-PYROP-RXN c (Shoot_MNXR97822_c)
   Shoot_MNXM2 + Shoot_MNXM452 -> Shoot_MNXM11 + Shoot_MNXM1 + Shoot_MNXM234  (cytosol)
   Genes: Shoot_GN7V-45724 or Shoot_GN7V-64092

4. Root R DTMPKI-RXN c (Root_MNXR97804_c)
   Root_MNXM257 + Root_MNXM3 <-> Root_MNXM152 + Root_MNXM7  (cytosol)
   Genes: Root_GN7V-55791

5. Root R DTDPKIN-RXN c (Root_MNXR101937_c)
   Root_MNXM152 + Root_MNXM3 <-> Root_MNXM394 + Root_MNXM7  (cytosol)
   Genes: Root_GN7V-45814 or Root_GN7V-63860

6. Root R DUTP-PYROP-RXN c (Root_MNXR97822_c)
   Root_MNXM2 + Root_MNXM452 -> Root_MNXM11 + Root_MNXM1 + Root_MNXM234  (cytosol)
   Genes: Root_GN7V-45724 or Root_GN7V-64092